SELENOAMINO ACID METABOLISM in an organism or community that the file does not name
Subsystem of reduced_model_S40 (LewisLabUCSD/iCHO3K), a genome-scale metabolic model of an organism or community that the file does not name. It holds 4 reactions and 3 genes.

1. GapFill-R03599
   ferrocytochrome c [mitochondrion] + selenocysteine [cytosol] <=> l-alanine [cytosol] + ferricytochrome c [mitochondrion] + selenide [cytosol]

2. GapFill-R03595
   atp c10h12n5o13p3 + h2o + selenide <=> amp c10h12n5o7p + phosphate + selenophosphate  (cytosol)
   Genes: Sephs2 or Sephs1

3. Selenophosphate synthase (SELNPS), EC 2.7.9.3
   atp c10h12n5o13p3 + h2o + selenide => amp c10h12n5o7p + 2 H+ + phosphate + selenophosphate  (cytosol)
   Genes: Sephs2 or Sephs1

4. selenocysteine lyase (SELCYSLY2)
   pyridoxine 5'-phosphate + selenocysteine => H+ + l-alanine + pyridoxal 5'-phosphate + selenide  (cytosol)
   Genes: Scly

Genes: Sephs2, Sephs1, Scly